One subsystem of A1 (SystemsBioinformatics/pub-data), a genome-scale metabolic model of an organism or community that the file does not name: 22 reactions and 22 genes.

1. 1-pyrroline-5-carboxylate dehydrogenase, EC 1.2.1.88, 1.5.1.12
   1-Pyrroline-5-carboxylate + NAD+ + 2 H2O -> H+ + L-Glutamate + NADH  (cytosol)
   Genes: BP2749

2. Glutamine synthetase, EC 6.3.1.2
   L-Glutamate + ATP C10H12N5O13P3 + Ammonium -> Phosphate + L-Glutamine + H+ + ADP C10H12N5O10P2  (cytosol)
   Genes: BP1596

3. Glutamate synthase (NADPH), EC 1.4.1.13
   H+ + L-Glutamine + NADPH + 2-Oxoglutarate -> NADP+ + 2 L-Glutamate  (cytosol)
   Genes: BP3754 and BP3753

4. Glutamate dehydrogenase (NADP), EC 1.4.1.13, 1.4.1.3, 1.4.1.4
   NADP+ + L-Glutamate + H2O <-> NADPH + H+ + 2-Oxoglutarate + Ammonium  (cytosol)
   Genes: (BP3754 and BP3753) or (BP0368)

5. 4-aminobutyrate transaminase, EC 2.6.1.19
   2-Oxoglutarate + 4-Aminobutanoate -> Succinic semialdehyde + L-Glutamate  (cytosol)
   Genes: BP1977

6. Aspartate transaminase, EC 2.6.1.1
   L-Aspartate + 2-Oxoglutarate <-> Oxaloacetate + L-Glutamate  (cytosol)
   Genes: BP2858

7. L-alanine transaminase, EC 2.6.1.2
   2-Oxoglutarate + L-Alanine <-> L-Glutamate + Pyruvate  (cytosol)
   Genes: BP2785

8. Succinate-semialdehyde dehydrogenase (NADP), EC 1.2.1.16, 1.2.1.79
   H2O + NADP+ + Succinic semialdehyde -> 2 H+ + Succinate + NADPH  (cytosol)
   Genes: BP1976

9. Glutamine phosphoribosyldiphosphate amidotransferase, EC 2.4.2.14
   5-Phospho-alpha-D-ribose 1-diphosphate + H2O + L-Glutamine -> L-Glutamate + 5-Phospho-beta-D-ribosylamine + Diphosphate  (cytosol)
   Genes: BP1415

10. Carbamoyl-phosphate synthase (glutamine-hydrolysing), EC 6.3.5.5
   L-Glutamine + H2O + 2 ATP C10H12N5O13P3 + Bicarbonate -> 2 H+ + Phosphate + 2 ADP C10H12N5O10P2 + Carbamoyl phosphate + L-Glutamate  (cytosol)
   Genes: BP1452 and BP1453

11. Aspartate carbamoyltransferase, EC 2.1.3.2
   L-Aspartate + Carbamoyl phosphate -> Phosphate + N-Carbamoyl-L-aspartate + H+  (cytosol)
   Genes: BP2562

12. Asparagine synthase (glutamine-hydrolysing), EC 6.3.5.4
   H2O + L-Aspartate + L-Glutamine + ATP C10H12N5O13P3 -> H+ + Diphosphate + AMP C10H12N5O7P + L-Glutamate + L-Asparagine  (cytosol)
   Genes: BP3146

13. L-asparaginase, EC 3.5.1.1, 3.5.1.38, 3.5.5.4
   H2O + L-Asparagine -> Ammonium + L-Aspartate  (cytosol)
   Genes: BP2398

14. Adenylosuccinate synthase, EC 6.3.4.4
   GTP C10H12N5O14P3 + IMP C10H11N4O8P + L-Aspartate -> GDP C10H12N5O11P2 + Phosphate + 2 H+ + N6-(1,2-Dicarboxyethyl)-AMP  (cytosol)
   Genes: BP2188

15. Adenylsuccinate lyase, EC 4.3.2.2
   N6-(1,2-Dicarboxyethyl)-AMP <-> Fumarate + AMP C10H12N5O7P  (cytosol)
   Genes: BP2890

16. Argininosuccinate lyase, EC 4.3.2.1
   N(omega)-(L-Arginino)succinate <-> L-Arginine + Fumarate  (cytosol)
   Genes: BP2702

17. Adenylosuccinate lyase, EC 4.3.2.2
   (S)-2-[5-Amino-1-(5-phospho-D-ribosyl)imidazole-4-carboxamido]succinate <-> Fumarate + 5-Amino-1-(5-Phospho-D-ribosyl)imidazole-4-carboxamide  (cytosol)
   Genes: BP2890

18. Argininosuccinate synthase, EC 6.3.4.5
   L-Citrulline + ATP C10H12N5O13P3 + L-Aspartate -> N(omega)-(L-Arginino)succinate + H+ + AMP C10H12N5O7P + Diphosphate  (cytosol)
   Genes: BP3537

19. Asparagine synthetase, EC 6.3.1.1, 6.3.5.4
   Ammonium + L-Aspartate + ATP C10H12N5O13P3 -> L-Asparagine + Diphosphate + H+ + AMP C10H12N5O7P  (cytosol)
   Genes: BP3146

20. Aspartate 1-decarboxylase, EC 4.1.1.11, 4.1.1.15
   H+ + L-Aspartate -> Beta-Alanine + CO2  (cytosol)
   Genes: BP1816

21. Glutamine-fructose-6-phosphate transaminase, EC 2.6.1.16
   D-Fructose 6-phosphate + L-Glutamine -> L-Glutamate + D-Glucosamine 6-phosphate  (cytosol)
   Genes: BP0666

22. L-cysteine sulfinic acid desulfurase, EC 4.1.1.12, 4.4.1.1
   3-Sulfino-L-alanine + 2 H+ -> L-Alanine + Sulfur dioxide  (cytosol)
   Genes: BP1842

Subsystem: map00250